One subsystem of AGORA 1.03 Bacillus halodurans C-125, a genome-scale metabolic model of Bacillus halodurans C-125: 21 reactions and 29 genes.

reaction | equation | compartment | EC | gene rule | PMID
aspartate kinase, irreversible | L-aspartate(1-) + ATP -> 4-Phospho-L-aspartate + ADP | cytosol | - | 272558.1.peg.1500 or 272558.1.peg.2400 or 272558.1.peg.3096 | -
aspartate-semialdehyde dehydrogenase | L-Aspartate 4-semialdehyde + NADP+ + phosphate <-> 4-Phospho-L-aspartate + H+ + NADPH | cytosol | 1.2.1.11 | 272558.1.peg.2401 | -
choline dehydrogenase | Choline + NAD+ -> betaine aldehyde + H+ + NADH | cytosol | 1.1.1, 1.1.1.1 | g.598.peg.3427 or g.598.peg.3204 or g.598.peg.3740 | -
homoserine dehydrogenase (NADH) | L-homoserine + NAD+ <-> L-Aspartate 4-semialdehyde + H+ + NADH | cytosol | - | 272558.1.peg.1253 or 272558.1.peg.1737 or 272558.1.peg.3422 or 272558.1.peg.774 | -
homoserine dehydrogenase (NADPH) | L-homoserine + NADP+ <-> L-Aspartate 4-semialdehyde + H+ + NADPH | cytosol | 1.1.1.3 | 272558.1.peg.1253 or 272558.1.peg.1737 or 272558.1.peg.3422 or 272558.1.peg.774 | -
homoserine kinase | ATP + L-homoserine -> ADP + H+ + O-phosphonato-L-homoserine(2-) | cytosol | 2.7.1.39 | 272558.1.peg.3420 | -
Threonine Synthase | H2O + O-phosphonato-L-homoserine(2-) -> phosphate + L-threonine | cytosol | 4.2.3.1 | 272558.1.peg.3421 | -
Threonine Aldolase | L-threonine <-> acetaldehyde + Glycine | cytosol | - | 272558.1.peg.3283 | -
glycine-cleavage complex | Glycine + H+ + Lipoylprotein -> S-Aminomethyldihydrolipoylprotein + CO2 | cytosol | 1.4.4.2 | g.598.peg.2645 or g.598.peg.2699 | -
glycine cleavage complex | S-Aminomethyldihydrolipoylprotein + 5,6,7,8-Tetrahydrofolate -> Dihydrolipolprotein + 5,10-Methylenetetrahydrofolate + Ammonium | cytosol | 2.1.2.10 | (g.598.peg.2431 and g.598.peg.2618) or g.598.peg.3401 | -
glycine-cleavage complex | Dihydrolipolprotein + NAD+ -> H+ + Lipoylprotein + NADH | cytosol | 1.8.1.4 | (g.598.peg.2618 and unknown gene) or (g.598.peg.2645 and g.598.peg.2699 and g.598.peg.2618) | -
L-Threonine Deaminase | L-threonine -> 2-Oxobutanoate + Ammonium | cytosol | 4.3.1.19 | 272558.1.peg.1711 | -
3-Phospho-D-glycerateNAD+ 2-oxidoreductase | 3-Phospho-D-glycerate + NAD+ <-> 3-phosphonatooxypyruvate(3-) + H+ + NADH | cytosol | - | 272558.1.peg.1602 or 272558.1.peg.949 | -
Phosphoserine Transaminase | 3-phosphonatooxypyruvate(3-) + L-glutamate(1-) -> 2-Oxoglutarate + O-Phospho-L-serine | cytosol | 2.6.1.52 | 272558.1.peg.1188 | -
Phosphoserine Phosphatase (L-Serine) | H2O + O-Phospho-L-serine -> phosphate + L-serine | cytosol | 3.1.3.3 | 272558.1.peg.530 | -
glycine hydroxymethyltransferase | L-serine + 5,6,7,8-Tetrahydrofolate -> Glycine + H2O + 5,10-Methylenetetrahydrofolate | cytosol | - | 272558.1.peg.3765 | -
serine-pyruvate aminotransferase | pyruvate + L-serine <-> L-alanine + 3-hydroxypyruvate | cytosol | 2.6.1.51 | g.598.peg.4151 and g.598.peg.4151 | -
glycerate dehydrogenase | H+ + 3-hydroxypyruvate + NADH <-> D-glycerate + NAD+ | cytosol | - | g.598.peg.2889 or g.598.peg.2889 or g.598.peg.2889 | -
Glycerate dehydrogenase (NADP) | H+ + 3-hydroxypyruvate + NADPH <-> D-glycerate + NADP+ | cytosol | - | g.598.peg.2889 or g.598.peg.2889 | -
phosphoserine phosphatase (d_Serine) | H2O + D-O-Phosphoserine -> phosphate + D-serine | cytosol | 3.1.3.3 | g.598.peg.3454 | -
d_Serine deaminase | D-serine -> Ammonium + pyruvate | cytosol | 4.3.1.18 | g.598.peg.815 | -

Subsystem: Glycine, serine, alanine, and threonine metabolism